99656.0 (lanl/friendlyNets): Galactose metabolism
Organism: [Clostridium] fimetarium
6 reactions and 8 genes.
The model file names no subsystems; reactions are grouped by the subsystem or pathway that their identifiers have in BiGG, VMH, KEGG or MetaCyc, so a group may be only a fragment of its pathway.

1. UDPglucose 4-epimerase, EC 5.1.3.2
   UDP-glucose ⇌ UDP-galactose  (cytosol)
   Genes: MCM1405295.1 or MCM1404962.1

2. Protein-N(pai)-phosphohistidine:sugar N(pai)-phosphotransferase, EC 2.7.1.69
   Dulcose + Protein N-pros-phosphohistidine ⇌ Protein histidine + Galactitol 1-phosphate  (cytosol)
   Genes: MCM1406710.1

3. Galactitol-1-phosphate:NAD oxidoreductase, EC 1.1.1.-, 1.1.1.251
   NAD + Galactitol 1-phosphate ⇌ NADH + H+ + D-Tagatose 6-phosphate  (cytosol)
   Genes: MCM1405148.1

4. ATP:D-tagatose-6-phosphate 1-phosphotransferase, EC 2.7.1.11, 2.7.1.144, 2.7.1.56
   D-Tagatose 6-phosphate + ATP → D-Tagatose 1,6-biphosphate + ADP + H+  (cytosol)
   Genes: MCM1405128.1

5. Raffinose fructohydrolase, EC 3.2.1.26
   Melitose + H2O → Melibiose + D-Fructose  (cytosol)
   Genes: MCM1406580.1 or MCM1404958.1

6. ATP:D-galactose 1-phosphotransferase, EC 2.7.1.6
   ATP + Galactose → D-Galactose 1-phosphate + ADP + H+  (cytosol)
   Genes: MCM1404964.1